De Novo Triacylglycerol Biosynthesis TG(i-24:0/13:0/a-15:0) (SMP0042522, PW043426)

Organism: Homo sapiens
Category: Metabolic

Summary
A triglyceride (TG, triacylglycerol, TAG, or triacylglyceride) is an ester derived from glycerol and three fatty acids. Triglycerides are the main constituents of body fat in humans and other animals, as well as vegetable fat. They are also present in the blood to enable the bidirectional transference of adipose fat and blood glucose from the liver, and are a major component of human skin oils. (Wikipedia) De novo biosynthesis of triglycerides is also known as the phosphatidic acid pathway, and it is mainly associated with the liver and adipose tissue. All membrane-localized enzymes are coloured dark green in the image. First, dihydroxyacetone phosphate (or glycerone phosphate) from glycolysis is used by the cytosolic enzyme glycerol-3-phosphate dehydrogenase [NAD(+)] to synthesize sn-glycerol 3-phosphate. Second, the mitochondrial outer membrane enzyme glycerol-3-phosphate acyltransferase esterifies an acyl-group to the sn-1 position of sn-glycerol 3-phosphate to form 1-acyl-sn-glycerol 3-phosphate (lysophosphatidic acid or LPA). The next three steps are localized to the endoplasmic reticulum membrane. The enzyme 1-acyl-sn-glycerol-3-phosphate acyltransferase converts LPA into phosphatidic acid (1,2-diacyl-sn-glycerol 3-phosphate) by esterifying an acyl-group to the sn-2 position of the glycerol backbone. Next, magnesium-dependent phosphatidate phosphatase catalyzes the conversion of phosphatidic acid into diacylglycerol. Last, the enzyme diacylglycerol O-acyltransferase synthesizes triacylglycerol from diacylglycerol and a fatty acyl-CoA.

Proteins
Glycerol-3-phosphate acyltransferase 1, mitochondrial (GPAM, Q9HCL2); Glycerol-3-phosphate dehydrogenase [NAD(+)], cytoplasmic (GPD1, P21695); 1-acyl-sn-glycerol-3-phosphate acyltransferase alpha (AGPAT1, Q99943); Diacylglycerol O-acyltransferase 1 (DGAT1, O75907); Phosphatidate phosphatase LPIN1 (LPIN1, Q14693)

Metabolites
Anteisopentadecanoyl-CoA; Coenzyme A; DG(i-24:0/13:0/0:0); Dihydroxyacetone phosphate; Glycerol 3-phosphate; Hydrogen Ion; Isotetracosanoyl-CoA; LPA(i-24:0/0:0); NAD; NADH; PA(i-24:0/13:0); Phosphate; TG(i-24:0/13:0/a-15:0); Tridecanoyl-CoA; Water

Reactions
1. NADH + Dihydroxyacetone phosphate + Hydrogen Ion => NAD + Glycerol 3-phosphate; enzyme: Glycerol-3-phosphate dehydrogenase [NAD(+)], cytoplasmic (GPD1)
2. Isotetracosanoyl-CoA + Glycerol 3-phosphate => Coenzyme A + LPA(i-24:0/0:0); enzyme: Glycerol-3-phosphate acyltransferase 1, mitochondrial (GPAM)
3. Tridecanoyl-CoA + LPA(i-24:0/0:0) => Coenzyme A + PA(i-24:0/13:0); enzyme: 1-acyl-sn-glycerol-3-phosphate acyltransferase alpha (AGPAT1)
4. Water + PA(i-24:0/13:0) => Phosphate + DG(i-24:0/13:0/0:0); enzyme: Phosphatidate phosphatase LPIN1 (LPIN1)
5. Anteisopentadecanoyl-CoA + DG(i-24:0/13:0/0:0) => Coenzyme A + TG(i-24:0/13:0/a-15:0); enzyme: Diacylglycerol O-acyltransferase 1 (DGAT1)

Linked pathways
Glycolysis via Dihydroxyacetone phosphate

References
PMID 18238778, PMID 21873652, PMID 16214399, PMID 8944226, PMID 24549054, PMID 7772607, PMID 14702039, PMID 17974005